One subsystem of Path2Models BMID000000141589, a genome-scale metabolic model of Bartonella clarridgeiae (strain CIP 104772 / 73): 14 reactions and 7 genes.
The model assigns no subsystems; reactions are grouped by the KEGG pathway of their KEGG reaction, so a group may be only a fragment of its pathway. Arrows are two-way because the pipeline did not curate directions.

1. Pyridoxamine-5'-phosphate:oxygen oxidoreductase (deaminating), EC 1.4.3.5
   H2O + pyridoxamine 5'-phosphate(1-) + dioxygen ⇌ NH4(+) + pyridoxal 5'-phosphate + hydrogen peroxide  (intracellular)
   Genes: BARCL_0424 or MetaCyc_GC2L_440_MONOMER

2. Pyridoxamine:oxygen oxidoreductase (deaminating), EC 1.4.3.5
   H2O + dioxygen + pyridoxaminium(1+) ⇌ NH4(+) + hydrogen peroxide + pyridoxal  (intracellular)
   Genes: BARCL_0424

3. Pyridoxine:oxygen oxidoreductase (deaminating), EC 1.1.3.12, 1.4.3.5
   dioxygen + pyridoxine ⇌ hydrogen peroxide + pyridoxal  (intracellular)
   Genes: BARCL_0424

4. Pyridoxine:NADP+ 4-oxidoreductase, EC 1.1.1.65
   H(+) + pyridoxal + NADPH ⇌ pyridoxine + NADP(+)  (intracellular)
   Genes: BARCL_0424

5. ATP:pyridoxine 5'-phosphotransferase, EC 2.7.1.-, 2.7.1.35
   H(+) + pyridoxine 5'-phosphate(2-) + ADP ⇌ ATP + pyridoxine  (intracellular)

6. ATP:pyridoxal 5'-phosphotransferase, EC 2.7.1.35
   H(+) + pyridoxal 5'-phosphate + ADP ⇌ ATP + pyridoxal  (intracellular)

7. Pyridoxine 5-phosphate:oxygen oxidoreductase, EC 1.4.3.5
   dioxygen + pyridoxine 5'-phosphate(2-) ⇌ pyridoxal 5'-phosphate + hydrogen peroxide  (intracellular)
   Genes: BARCL_0424 or MetaCyc_GC2L_440_MONOMER

8. pyridoxine 5'-phosphate synthase, EC 2.6.99.2
   H(+) + 2 H2O + pyridoxine 5'-phosphate(2-) + phosphate ⇌ 3-ammonio-2-oxopropyl phosphate(1-) + 1-deoxy-D-xylulose 5-phosphate(2-)  (intracellular)
   Genes: BARCL_0963 or MetaCyc_GC2L_1009_MONOMER

9. R07406, EC 1.1.1.262
   2 H(+) + (2S)-2-amino-3-oxo-4-(phosphonatooxy)butanoate ⇌ 3-ammonio-2-oxopropyl phosphate(1-) + CO(2)  (intracellular)

10. ATP:pyridoxal 5'-phosphotransferase, EC 2.7.1.35
   H(+) + pyridoxamine 5'-phosphate(1-) + ADP ⇌ ATP + pyridoxaminium(1+)  (intracellular)

11. NAD-dependent threonine 4-phosphate dehydrogenase, EC 1.1.1.262
   2 H(+) + NADH(2-) + (2S)-2-amino-3-oxo-4-(phosphonatooxy)butanoate ⇌ 4-(phosphonooxy)-L-threonine + NAD(+)  (intracellular)
   Genes: BARCL_0556 or MetaCyc_GC2L_572_MONOMER

12. 4-phospho-D-erythronate:NAD+ 2-oxidoreductase, EC 1.1.1.290
   H(+) + NADH(2-) + (R)-3-hydroxy-2-oxo-4-(phosphonatoooxy)butanoate ⇌ 4-O-phosphonato-D-erythronate(3-) + NAD(+)  (intracellular)

13. D-erythrose 4-phosphate:NAD+ oxidoreductase, EC 1.2.1.72
   H2O + D-erythrose 4-phosphate(2-) + NAD(+) ⇌ 2 H(+) + NADH(2-) + 4-O-phosphonato-D-erythronate(3-)  (intracellular)
   Genes: MetaCyc_GC2L_1294_MONOMER

14. O-Phospho-4-hydroxy-L-threonine:2-oxoglutarate aminotransferase, EC 2.6.1.52
   2-oxoglutarate + 4-(phosphonooxy)-L-threonine ⇌ (R)-3-hydroxy-2-oxo-4-(phosphonatoooxy)butanoate + L-glutamate  (intracellular)

Genes: BARCL_0424, MetaCyc_GC2L_440_MONOMER, BARCL_0556, MetaCyc_GC2L_572_MONOMER, BARCL_0963, MetaCyc_GC2L_1009_MONOMER, MetaCyc_GC2L_1294_MONOMER

Subsystem: Vitamin B6 metabolism